One subsystem of SRR9220007.asm1 (Gibbons-Lab/2021_microbiome_course_data), a genome-scale metabolic model of an organism or community that the file does not name: 7 reactions and 6 genes.
The model file names no subsystems; reactions are grouped by the subsystem or pathway that their identifiers have in BiGG, VMH, KEGG or MetaCyc, so a group may be only a fragment of its pathway.

reaction | equation | compartment | EC | gene rule | PMID
Arabinose reductase | L-Arabinose + H+ + NADPH ⇌ L Arabinitol + NADP+ | cytosol | 1.1.1.2, 1.1.1.21 | k141_14_5 | -
Beta glucosidase  cellobiose | Cellobiose + H2O → 2 D-Glucose | extracellular space | 3.2.1.21, 3.2.1.74 | k141_22_109 | -
Alpha N arabinofuranosidase | Alpha L Arabinan + 3 H2O → 3 L-Arabinose | extracellular space | - | k141_5_3 | -
Methyl cis aconitase | 2-Methylcitrate ⇌ Methylisocitrate | cytosol | - | - | -
Maltodextrin glucosidase  dextrin | Dextrin + 2 H2O → 2 D-Glucose | cytosol | - | k141_10_6 | -
Salicin 6 phosphate glucohydrolase | H2O + Salicin 6-phosphate → 2 Hydroxymethyl phenol + D-Glucose 6-phosphate | cytosol | 3.2.1.86 | k141_20_9 | -
Tartrate decarboxylase | H+ + L-tartrate → CO2 + (R)-Glycerate | cytosol | 4.1.1.73 | k141_14_51 | -

Subsystem: Carbohydrates and related molecules